A KEGG organism pathway
Organism: Prevotella dentalis (Prokaryotes > Bacteria > Bacteroidota > Prevotella)
The steps and any description are KEGG's general ones. This genome's genes are matched to them by orthology.

[Reaction sequence 1]
1) D-Galacturonate <=> D-Tagaturonate (R01983, EC 5.3.1.12). Catalysed by glucuronate isomerase: Prede_2325.
2) D-Tagaturonate <=> D-Altronate. D-Altronate + NAD+ <=> D-Tagaturonate + NADH + H+ (R02555, EC 1.1.1.58). Catalysed by tagaturonate reductase: Prede_2292.
3) D-Altronate <=> 2-Dehydro-3-deoxy-D-gluconate. D-Altronate <=> 2-Dehydro-3-deoxy-D-gluconate + H2O (R01540, EC 4.2.1.7). Catalysed by altronate hydrolase: Prede_1874.
4) 2-Dehydro-3-deoxy-D-gluconate <=> 2-Dehydro-3-deoxy-6-phospho-D-gluconate. ATP + 2-Dehydro-3-deoxy-D-gluconate <=> ADP + 2-Dehydro-3-deoxy-6-phospho-D-gluconate (R01541, EC 2.7.1.45). Catalysed by 2-dehydro-3-deoxygluconokinase: Prede_0135, Prede_1872.
5) 2-Dehydro-3-deoxy-6-phospho-D-gluconate <=> Pyruvate + D-Glyceraldehyde 3-phosphate. 2-Dehydro-3-deoxy-6-phospho-D-gluconate <=> D-Glyceraldehyde 3-phosphate + Pyruvate (R05605, EC 4.1.2.14). Catalysed by 2-dehydro-3-deoxyphosphogluconate aldolase / (4S)-4-hydroxy-2-oxoglutarate aldolase: Prede_1871.

[Reaction sequence 2]
1) Acetyl-CoA <=> Acetyl phosphate. Acetyl-CoA + Orthophosphate <=> CoA + Acetyl phosphate (R00230, EC 2.3.1.8). Catalysed by phosphate acetyltransferase: Prede_0133.
2) Acetyl phosphate <=> Acetate. ATP + Acetate <=> ADP + Acetyl phosphate (R00315, EC 2.7.2.1). Catalysed by acetate kinase: Prede_0134.

[Reaction sequence 3]
1) (S)-Malate <=> Pyruvate + CO2. (S)-Malate + NADP+ <=> Pyruvate + CO2 + NADPH + H+ (R00216, EC 1.1.1.40). Catalysed by malate dehydrogenase (oxaloacetate-decarboxylating)(NADP+): Prede_0531.
2) Pyruvate <=> Phosphoenolpyruvate. ATP + Pyruvate + Orthophosphate <=> AMP + Phosphoenolpyruvate + Diphosphate (R00206, EC 2.7.9.1). Catalysed by pyruvate, orthophosphate dikinase: Prede_0485.

[Reaction sequence 4 (genes listed for only part of it)]
1) Acetyl-CoA <=> Pyruvate. 2 Reduced ferredoxin + Acetyl-CoA + CO2 + 2 H+ <=> 2 Oxidized ferredoxin + Pyruvate + CoA (R01196, EC 1.2.7.1, 1.2.7.11). Catalysed by 2-oxoglutarate/2-oxoacid ferredoxin oxidoreductase subunit alpha: Prede_1278; 2-oxoglutarate/2-oxoacid ferredoxin oxidoreductase subunit beta: Prede_1279; pyruvate-ferredoxin/flavodoxin oxidoreductase: Prede_0807. Alternatively: Pyruvate + CoA + Oxidized flavodoxin <=> Acetyl-CoA + CO2 + Reduced flavodoxin (R10866, EC 1.2.8.1). Catalysed by pyruvate-ferredoxin/flavodoxin oxidoreductase: Prede_0807.
2) Pyruvate <=> Phosphoenolpyruvate. Reaction R00206 (Prede_0485), as in step 2 of reaction sequence 3.
3) Phosphoenolpyruvate <=> Oxaloacetate. Reaction R00345. No gene is listed for this step.
Alternative to steps 2-3: Pyruvate <=> Oxaloacetate. ATP + Pyruvate + HCO3- <=> ADP + Orthophosphate + Oxaloacetate (R00344, EC 6.4.1.1). Catalysed by pyruvate carboxylase subunit B: Prede_1608.
4) Oxaloacetate <=> (S)-Malate. (S)-Malate + NAD+ <=> Oxaloacetate + NADH + H+ (R00342, EC 1.1.1.37). Catalysed by malate dehydrogenase: Prede_0197.
5) (S)-Malate <=> Fumarate. (S)-Malate <=> Fumarate + H2O (R01082, EC 4.2.1.2). Catalysed by fumarate hydratase, class I: Prede_1530.
6) Fumarate <=> Succinate. Quinone + Succinate <=> Hydroquinone + Fumarate (R02164, EC 1.3.5.1). Catalysed by succinate dehydrogenase flavoprotein subunit: Prede_1464; succinate dehydrogenase iron-sulfur subunit: Prede_1465; succinate dehydrogenase cytochrome b subunit: Prede_1463.
7) Succinate <=> Succinyl-CoA. Reaction R00405. No gene is listed for this step.
8) Succinyl-CoA <=> 2-Oxoglutarate. 2 Reduced ferredoxin + Succinyl-CoA + CO2 + 2 H+ <=> 2 Oxidized ferredoxin + 2-Oxoglutarate + CoA (R01197, EC 1.2.7.11, 1.2.7.3). Catalysed by 2-oxoglutarate/2-oxoacid ferredoxin oxidoreductase subunit alpha: Prede_1278; 2-oxoglutarate/2-oxoacid ferredoxin oxidoreductase subunit beta: Prede_1279.
9) 2-Oxoglutarate <=> Isocitrate. Isocitrate + NADP+ <=> 2-Oxoglutarate + CO2 + NADPH + H+ (R00267, EC 1.1.1.42). Catalysed by isocitrate dehydrogenase: Prede_1103.
10) Isocitrate <=> cis-Aconitate. Isocitrate <=> cis-Aconitate + H2O (R01900, EC 4.2.1.3). Catalysed by aconitate hydratase: Prede_2249.
11) cis-Aconitate <=> Citrate. Citrate <=> cis-Aconitate + H2O (R01325, EC 4.2.1.3). Catalysed by aconitate hydratase: Prede_2249.
12) Citrate <=> (3S)-Citryl-CoA. Reaction R01322. No gene is listed for this step.
13) (3S)-Citryl-CoA <=> Oxaloacetate + Acetyl-CoA. Reaction R00354. No gene is listed for this step.

[Reaction sequence 5 (genes listed for only part of it)]
1) CO2 + D-Ribulose 1,5-bisphosphate <=> 3-Phospho-D-glycerate. Reaction R00024. No gene is listed for this step.
2) 3-Phospho-D-glycerate <=> 3-Phospho-D-glyceroyl phosphate. ATP + 3-Phospho-D-glycerate <=> ADP + 3-Phospho-D-glyceroyl phosphate (R01512, EC 2.7.2.3). Catalysed by phosphoglycerate kinase: Prede_0400.
3) 3-Phospho-D-glyceroyl phosphate <=> D-Glyceraldehyde 3-phosphate. D-Glyceraldehyde 3-phosphate + Orthophosphate + NAD+ <=> 3-Phospho-D-glyceroyl phosphate + NADH + H+ (R01061, EC 1.2.1.12). Catalysed by glyceraldehyde 3-phosphate dehydrogenase (phosphorylating): Prede_2155.
4) D-Glyceraldehyde 3-phosphate <=> Glycerone phosphate. Reaction R01015. No gene is listed for this step.
5) D-Glyceraldehyde 3-phosphate + Glycerone phosphate <=> D-Fructose 1,6-bisphosphate. D-Fructose 1,6-bisphosphate <=> Glycerone phosphate + D-Glyceraldehyde 3-phosphate (R01068, EC 4.1.2.13). Catalysed by fructose-bisphosphate aldolase, class II: Prede_0276.
6) D-Fructose 1,6-bisphosphate <=> D-Fructose 6-phosphate. D-Fructose 1,6-bisphosphate + H2O <=> D-Fructose 6-phosphate + Orthophosphate (R00762, EC 3.1.3.11). Catalysed by fructose-1,6-bisphosphatase III: Prede_0600.
7) D-Fructose 6-phosphate + D-Glyceraldehyde 3-phosphate <=> D-Erythrose 4-phosphate + D-Xylulose 5-phosphate (R01067, EC 2.2.1.1). Catalysed by transketolase: Prede_1738.
8) D-Erythrose 4-phosphate + Glycerone phosphate <=> Sedoheptulose 1,7-bisphosphate. Sedoheptulose 1,7-bisphosphate <=> Glycerone phosphate + D-Erythrose 4-phosphate (R01829, EC 4.1.2.13). Catalysed by fructose-bisphosphate aldolase, class II: Prede_0276.
9) From the product of step 7: D-Erythrose 4-phosphate + D-Fructose 6-phosphate <=> Sedoheptulose 7-phosphate + D-Glyceraldehyde 3-phosphate. Reaction R08575. No gene is listed for this step.
10) From the product of step 8: Sedoheptulose 1,7-bisphosphate <=> Sedoheptulose 7-phosphate. Reaction R01845. No gene is listed for this step.
11) Sedoheptulose 7-phosphate + D-Glyceraldehyde 3-phosphate <=> D-Ribose 5-phosphate + D-Xylulose 5-phosphate (R01641, EC 2.2.1.1). Catalysed by transketolase: Prede_1738.
12) D-Ribose 5-phosphate <=> D-Ribulose 5-phosphate (R01056, EC 5.3.1.6). Catalysed by ribose 5-phosphate isomerase B: Prede_1739.
13) From the product of step 11: D-Xylulose 5-phosphate <=> D-Ribulose 5-phosphate. D-Ribulose 5-phosphate <=> D-Xylulose 5-phosphate (R01529, EC 5.1.3.1). Catalysed by ribulose-phosphate 3-epimerase: Prede_2151.
14) D-Ribulose 5-phosphate <=> D-Ribulose 1,5-bisphosphate. Reaction R01523. No gene is listed for this step.

[Reaction sequence 6 (genes listed for only part of it)]
1) beta-D-Glucose 6-phosphate <=> D-Glucono-1,5-lactone 6-phosphate. Reaction R02736 or R10907. No gene is listed for this step.
2) D-Glucono-1,5-lactone 6-phosphate <=> 6-Phospho-D-gluconate. Reaction R02035. No gene is listed for this step.
3) 6-Phospho-D-gluconate <=> D-Ribulose 5-phosphate. Reaction R01528 or R10221. No gene is listed for this step.
4) D-Ribulose 5-phosphate <=> D-Xylulose 5-phosphate. Reaction R01529 (Prede_2151), as in step 13 of reaction sequence 5.
5) From the product of step 3: D-Ribulose 5-phosphate <=> D-Ribose 5-phosphate. Reaction R01056 (Prede_1739), as in step 12 of reaction sequence 5.
6) D-Ribose 5-phosphate + D-Xylulose 5-phosphate <=> Sedoheptulose 7-phosphate + D-Glyceraldehyde 3-phosphate. Reaction R01641 (Prede_1738), as in step 11 of reaction sequence 5.
7) Sedoheptulose 7-phosphate + D-Glyceraldehyde 3-phosphate <=> D-Erythrose 4-phosphate + D-Fructose 6-phosphate. Reaction R08575. No gene is listed for this step.
8) D-Erythrose 4-phosphate + D-Xylulose 5-phosphate <=> D-Fructose 6-phosphate + D-Glyceraldehyde 3-phosphate. Reaction R01067 (Prede_1738), as in step 7 of reaction sequence 5.
9) D-Fructose 6-phosphate <=> alpha-D-Glucose 6-phosphate. alpha-D-Glucose 6-phosphate <=> D-Fructose 6-phosphate (R13199, EC 5.3.1.9). Catalysed by glucose-6-phosphate isomerase: Prede_1513.
10) alpha-D-Glucose 6-phosphate <=> beta-D-Glucose 6-phosphate (R02739, EC 5.3.1.9). Catalysed by glucose-6-phosphate isomerase: Prede_1513.

[Further reactions]
Oxaloacetate + Acetyl-CoA <=> Citrate. Citrate + CoA <=> Acetyl-CoA + H2O + Oxaloacetate (R00351, EC 2.3.3.1). Catalysed by citrate synthase: Prede_2250.
Isocitrate <=> Oxalosuccinate. Isocitrate + NADP+ <=> Oxalosuccinate + NADPH + H+ (R01899, EC 1.1.1.42). Catalysed by isocitrate dehydrogenase: Prede_1103.
Oxalosuccinate <=> 2-Oxoglutarate. Oxalosuccinate <=> 2-Oxoglutarate + CO2 (R00268, EC 1.1.1.42). Catalysed by isocitrate dehydrogenase: Prede_1103.
2-Oxoglutarate <=> L-Glutamate. L-Glutamate + NADP+ + H2O <=> 2-Oxoglutarate + Ammonia + NADPH + H+ (R00248, EC 1.4.1.13, 1.4.1.4). Catalysed by glutamate dehydrogenase (NADP+): Prede_0268, Prede_0792; glutamate synthase (NADPH) small chain: Prede_0787, Prede_1640.
Glycine <=> L-Serine. 5,10-Methylenetetrahydrofolate + Glycine + H2O <=> Tetrahydrofolate + L-Serine (R00945, EC 2.1.2.1). Catalysed by glycine hydroxymethyltransferase: Prede_0759.
Hydroxypyruvate <=> D-Glycerate. D-Glycerate + NAD+ <=> Hydroxypyruvate + NADH + H+ (R01388, EC 1.1.1.29). Catalysed by glycerate dehydrogenase: Prede_0543.
2-Phospho-D-glycerate <=> Phosphoenolpyruvate. 2-Phospho-D-glycerate <=> Phosphoenolpyruvate + H2O (R00658, EC 4.2.1.11). Catalysed by enolase 1/2/3: Prede_0704.
Phenylacetic acid <=> Phenylacetyl-CoA. ATP + Phenylacetic acid + CoA <=> AMP + Diphosphate + Phenylacetyl-CoA (R02539, EC 6.2.1.30). Catalysed by phenylacetate-CoA ligase: Prede_1274.
Acetate <=> Acetyl-CoA. ATP + Acetate + CoA <=> AMP + Diphosphate + Acetyl-CoA (R00235, EC 6.2.1.1). Catalysed by acetyl-CoA synthetase: Prede_0152.
Formate + Tetrahydrofolate <=> 10-Formyltetrahydrofolate. Tetrahydrofolate + Formate + ATP <=> ADP + Orthophosphate + 10-Formyltetrahydrofolate (R00943, EC 6.3.4.3). Catalysed by formate--tetrahydrofolate ligase: Prede_0959.
10-Formyltetrahydrofolate <=> 5,10-Methenyltetrahydrofolate. 5,10-Methenyltetrahydrofolate + H2O <=> 10-Formyltetrahydrofolate + H+ (R01655, EC 3.5.4.9). Catalysed by methylenetetrahydrofolate dehydrogenase (NADP+) / methenyltetrahydrofolate cyclohydrolase: Prede_0820.
5,10-Methenyltetrahydrofolate <=> 5,10-Methylenetetrahydrofolate. 5,10-Methylenetetrahydrofolate + NADP+ <=> 5,10-Methenyltetrahydrofolate + NADPH (R01220, EC 1.5.1.5). Catalysed by methylenetetrahydrofolate dehydrogenase (NADP+) / methenyltetrahydrofolate cyclohydrolase: Prede_0820.
5,10-Methylenetetrahydrofolate <=> 5-Methyltetrahydrofolate. 5-Methyltetrahydrofolate + NAD+ <=> 5,10-Methylenetetrahydrofolate + NADH + H+ (R07168, EC 1.5.1.54). Catalysed by methylenetetrahydrofolate reductase (NADH): Prede_0311.
(2R)-3-Sulfolactate <=> 3-Sulfopyruvate. (2R)-3-Sulfolactate + NAD+ <=> 3-Sulfopyruvate + NADH + H+ (R07136, EC 1.1.1.37). Catalysed by malate dehydrogenase: Prede_0197.
L-Aspartate <=> 4-Phospho-L-aspartate. ATP + L-Aspartate <=> ADP + 4-Phospho-L-aspartate (R00480, EC 2.7.2.4). Catalysed by aspartate kinase: Prede_0596; bifunctional aspartokinase / homoserine dehydrogenase 1: Prede_2299.
4-Phospho-L-aspartate <=> L-Aspartate 4-semialdehyde. L-Aspartate 4-semialdehyde + Orthophosphate + NADP+ <=> 4-Phospho-L-aspartate + NADPH + H+ (R02291, EC 1.2.1.11). Catalysed by aspartate-semialdehyde dehydrogenase: Prede_1060.
L-Ribulose 5-phosphate <=> D-Xylulose 5-phosphate (R05850, EC 5.1.3.4). Catalysed by L-ribulose-5-phosphate 4-epimerase: Prede_1734.
D-Fructose 6-phosphate <=> D-Fructose 1,6-bisphosphate. ATP + D-Fructose 6-phosphate <=> ADP + D-Fructose 1,6-bisphosphate (R00756, EC 2.7.1.11). Catalysed by 6-phosphofructokinase 1: Prede_2642.
Oxaloacetate <=> Phosphoenolpyruvate. ATP + Oxaloacetate <=> ADP + Phosphoenolpyruvate + CO2 (R00341, EC 4.1.1.49). Catalysed by phosphoenolpyruvate carboxykinase (ATP): Prede_1281.
Nitrite <=> Ammonia. Ammonia + 2 H2O + 6 Ferricytochrome c <=> Nitrite + 6 Ferrocytochrome c + 6 H+ (R05712, EC 1.7.2.2). Catalysed by nitrite reductase (cytochrome c-552): Prede_0219; cytochrome c nitrite reductase small subunit: Prede_0218.
Glycolate <=> Glyoxylate. Glycolate + NAD+ <=> Glyoxylate + NADH + H+ (R00717, EC 1.1.1.29). Catalysed by glycerate dehydrogenase: Prede_0543.
Pyruvate <=> Phosphoenolpyruvate. ATP + Pyruvate <=> ADP + Phosphoenolpyruvate (R00200, EC 2.7.1.40). Catalysed by pyruvate kinase: Prede_2293.
Pyruvate <=> Acetyl-CoA. Pyruvate + CoA + NAD+ <=> Acetyl-CoA + CO2 + NADH + H+ (R00209, EC 1.2.1.104). Catalysed by dihydrolipoyl dehydrogenase: Prede_1945.
Pyruvate <=> Acetyl-CoA. Acetyl-CoA + Formate <=> CoA + Pyruvate (R00212, EC 2.3.1.54). Catalysed by formate C-acetyltransferase: Prede_2033.
L-Glutamate <=> L-Glutamine. 2 L-Glutamate + NADP+ <=> L-Glutamine + 2-Oxoglutarate + NADPH + H+ (R00114, EC 1.4.1.13). Catalysed by glutamate synthase (NADPH) small chain: Prede_0787, Prede_1640.
2-Oxoglutarate <=> Succinyl-CoA. 2-Oxoglutarate + CoA + NAD+ <=> Succinyl-CoA + CO2 + NADH + H+ (R08549, EC 1.2.1.105). Catalysed by dihydrolipoyl dehydrogenase: Prede_1945.
L-Glutamate <=> L-Glutamyl-tRNA(Glu). tRNA(Glu) + L-Glutamate + ATP <=> L-Glutamyl-tRNA(Glu) + Diphosphate + AMP (R05578, EC 6.1.1.17). Catalysed by glutamyl-tRNA synthetase: Prede_0189.
Hydroxymethylbilane <=> Uroporphyrinogen III. Hydroxymethylbilane <=> Uroporphyrinogen III + H2O (R03165, EC 4.2.1.75). Catalysed by uroporphyrinogen-III synthase: Prede_1327.
3-Phospho-D-glycerate <=> 3-Phosphonooxypyruvate. 3-Phospho-D-glycerate + NAD+ <=> 3-Phosphonooxypyruvate + NADH + H+ (R01513, EC 1.1.1.95). Catalysed by D-3-phosphoglycerate dehydrogenase / 2-oxoglutarate reductase: Prede_0569.
D-Fructose 6-phosphate <=> D-Fructose 1,6-bisphosphate. Diphosphate + D-Fructose 6-phosphate <=> Orthophosphate + D-Fructose 1,6-bisphosphate (R00764, EC 2.7.1.90). Catalysed by diphosphate-dependent phosphofructokinase: Prede_1880.
D-Ribose 5-phosphate <=> 5-Phospho-alpha-D-ribose 1-diphosphate. ATP + D-Ribose 5-phosphate <=> AMP + 5-Phospho-alpha-D-ribose 1-diphosphate (R01049, EC 2.7.6.1). Catalysed by ribose-phosphate pyrophosphokinase: Prede_0414.
Glutaconyl-1-CoA <=> Crotonoyl-CoA. Glutaconyl-1-CoA <=> Crotonoyl-CoA + CO2 (R03028, EC 1.3.8.6, 7.2.4.5). Catalysed by glutaconyl-CoA/methylmalonyl-CoA decarboxylase subunit gamma: Prede_1527.
L-Serine <=> O-Acetyl-L-serine. L-Serine + Acetyl-CoA <=> O-Acetyl-L-serine + CoA (R00586, EC 2.3.1.30). Catalysed by serine O-acetyltransferase: Prede_1100, Prede_1701, Prede_2112.
Hydrogen sulfide + O-Acetyl-L-serine <=> Acetate + L-Cysteine. O-Acetyl-L-serine + Hydrogen sulfide <=> L-Cysteine + Acetate (R00897, EC 2.5.1.47). Catalysed by cysteine synthase: Prede_0975.
L-Serine <=> 5,10-Methylenetetrahydromethanopterin. L-Serine + 5,6,7,8-Tetrahydromethanopterin <=> 5,10-Methylenetetrahydromethanopterin + Glycine + H2O (R09099, EC 2.1.2.1). Catalysed by glycine hydroxymethyltransferase: Prede_0759.
2-Phospho-D-glycerate <=> 3-Phospho-D-glycerate (R01518, EC 5.4.2.11, 5.4.2.12). Catalysed by 2,3-bisphosphoglycerate-independent phosphoglycerate mutase: Prede_0083; 2,3-bisphosphoglycerate-dependent phosphoglycerate mutase: Prede_0342; 2,3-bisphosphoglycerate-independent phosphoglycerate mutase: Prede_2298.
alpha-D-Glucose 6-phosphate <=> beta-D-Fructose 6-phosphate (R02740, EC 5.3.1.9). Catalysed by glucose-6-phosphate isomerase: Prede_1513.
L-Aspartate 4-semialdehyde <=> (2S,4S)-4-Hydroxy-2,3,4,5-tetrahydrodipicolinate. L-Aspartate 4-semialdehyde + Pyruvate <=> (2S,4S)-4-Hydroxy-2,3,4,5-tetrahydrodipicolinate + H2O (R10147, EC 4.3.3.7). Catalysed by 4-hydroxy-tetrahydrodipicolinate synthase: Prede_1890.
Ammonia <=> L-Glutamine. ATP + L-Glutamate + Ammonia <=> ADP + Orthophosphate + L-Glutamine (R00253, EC 6.3.1.2). Catalysed by glutamine synthetase: Prede_1162, Prede_1543.
3'-Phosphoadenylyl sulfate <=> Adenylyl sulfate. 3'-Phosphoadenylyl sulfate + H2O <=> Adenylyl sulfate + Orthophosphate (R00508, EC 3.1.3.7). Catalysed by bifunctional oligoribonuclease and PAP phosphatase NrnA: Prede_0472.
UDP-glucose <=> UDP-glucuronate. UDP-glucose + H2O + 2 NAD+ <=> UDP-glucuronate + 2 NADH + 2 H+ (R00286, EC 1.1.1.22). Catalysed by UDPglucose 6-dehydrogenase: Prede_1978.
O-Phospho-L-serine <=> L-Serine. O-Phospho-L-serine + H2O <=> L-Serine + Orthophosphate (R00582, EC 3.1.3.3). Catalysed by phosphoserine phosphatase: Prede_0517.
D-Fructose 1-phosphate <=> Glycerone phosphate. D-Fructose 1-phosphate <=> Glycerone phosphate + D-Glyceraldehyde (R02568, EC 4.1.2.13). Catalysed by fructose-bisphosphate aldolase, class II: Prede_0276.
alpha-D-Glucose <=> beta-D-Glucose (R01602, EC 5.1.3.3). Catalysed by aldose 1-epimerase: Prede_1728, Prede_1731.
beta-D-Glucose <=> beta-D-Glucose 6-phosphate. ATP + beta-D-Glucose <=> ADP + beta-D-Glucose 6-phosphate (R01600, EC 2.7.1.2). Catalysed by glucokinase: Prede_1313, Prede_2046.
alpha-D-Glucose <=> alpha-D-Glucose 6-phosphate. ATP + alpha-D-Glucose <=> ADP + alpha-D-Glucose 6-phosphate (R01786, EC 2.7.1.2). Catalysed by glucokinase: Prede_1313, Prede_2046.
D-Glucose 1-phosphate <=> alpha-D-Glucose 6-phosphate (R00959, EC 5.4.2.2). Catalysed by phosphoglucomutase: Prede_1717.
D-Glucuronate <=> D-Fructuronate (R01482, EC 5.3.1.12). Catalysed by glucuronate isomerase: Prede_2325.
O-Phospho-L-homoserine <=> L-Threonine. O-Phospho-L-homoserine + H2O <=> L-Threonine + Orthophosphate (R01466, EC 4.2.3.1). Catalysed by threonine synthase: Prede_2297.
L-Threonine <=> Glycine. L-Threonine <=> Glycine + Acetaldehyde (R00751, EC 4.1.2.48). Catalysed by threonine aldolase: Prede_0148.
L-Homoserine <=> L-Aspartate 4-semialdehyde. L-Homoserine + NAD+ <=> L-Aspartate 4-semialdehyde + NADH + H+ (R01773, EC 1.1.1.3). Catalysed by bifunctional aspartokinase / homoserine dehydrogenase 1: Prede_2299.
L-Homoserine <=> L-Aspartate 4-semialdehyde. L-Homoserine + NADP+ <=> L-Aspartate 4-semialdehyde + NADPH + H+ (R01775, EC 1.1.1.3). Catalysed by bifunctional aspartokinase / homoserine dehydrogenase 1: Prede_2299.
L-Homoserine <=> O-Succinyl-L-homoserine. Succinyl-CoA + L-Homoserine <=> CoA + O-Succinyl-L-homoserine (R01777, EC 2.3.1.46). Catalysed by homoserine O-succinyltransferase/O-acetyltransferase: Prede_2089.
Pectin <=> Pectate. Pectin + n H2O <=> n Methanol + Pectate (R02362, EC 3.1.1.11). Catalysed by pectinesterase: Prede_0900.
L-Rhamnose <=> L-Rhamnulose (R02437, EC 5.3.1.14). Catalysed by L-rhamnose isomerase: Prede_0971.
L-Rhamnulose <=> L-Rhamnulose 1-phosphate. ATP + L-Rhamnulose <=> ADP + L-Rhamnulose 1-phosphate (R03014, EC 2.7.1.5). Catalysed by rhamnulokinase: Prede_0972.
L-Rhamnulose 1-phosphate <=> (S)-Lactaldehyde + Glycerone phosphate. L-Rhamnulose 1-phosphate <=> Glycerone phosphate + (S)-Lactaldehyde (R02263, EC 4.1.2.19). Catalysed by rhamnulose-1-phosphate aldolase: Prede_0964.
meso-2,6-Diaminoheptanedioate <=> L-Lysine. meso-2,6-Diaminoheptanedioate <=> L-Lysine + CO2 (R00451, EC 4.1.1.20). Catalysed by diaminopimelate decarboxylase: Prede_0597.
D-Allose 6-phosphate <=> D-Allulose 6-phosphate (R09030, EC 5.3.1.6). Catalysed by ribose 5-phosphate isomerase B: Prede_1739.
O-Phospho-L-serine <=> 3-Phosphonooxypyruvate. O-Phospho-L-serine + 2-Oxoglutarate <=> 3-Phosphonooxypyruvate + L-Glutamate (R04173, EC 2.6.1.52). Catalysed by phosphoserine aminotransferase: Prede_0570.
2,3,4,5-Tetrahydrodipicolinate <=> (2S,4S)-4-Hydroxy-2,3,4,5-tetrahydrodipicolinate. 2,3,4,5-Tetrahydrodipicolinate + NAD+ + H2O <=> (2S,4S)-4-Hydroxy-2,3,4,5-tetrahydrodipicolinate + NADH + H+ (R04198, EC 1.17.1.8). Catalysed by 4-hydroxy-tetrahydrodipicolinate reductase: Prede_1497.
2,3,4,5-Tetrahydrodipicolinate <=> (2S,4S)-4-Hydroxy-2,3,4,5-tetrahydrodipicolinate. 2,3,4,5-Tetrahydrodipicolinate + NADP+ + H2O <=> (2S,4S)-4-Hydroxy-2,3,4,5-tetrahydrodipicolinate + NADPH + H+ (R04199, EC 1.17.1.8). Catalysed by 4-hydroxy-tetrahydrodipicolinate reductase: Prede_1497.
N-Succinyl-LL-2,6-diaminoheptanedioate <=> N-Succinyl-2-L-amino-6-oxoheptanedioate. N-Succinyl-LL-2,6-diaminoheptanedioate + 2-Oxoglutarate <=> N-Succinyl-2-L-amino-6-oxoheptanedioate + L-Glutamate (R04475, EC 2.6.1.17). Catalysed by acetylornithine/N-succinyldiaminopimelate aminotransferase: Prede_0156.
D-Mannonate <=> 2-Dehydro-3-deoxy-D-gluconate. D-Mannonate <=> 2-Dehydro-3-deoxy-D-gluconate + H2O (R05606, EC 4.2.1.8). Catalysed by mannonate dehydratase: Prede_0789.

[Other genes on the map]
Prede_2707: 5-keto 4-deoxyuronate isomerase [K01815; EC 5.3.1.17]

This pathway is Microbial metabolism in diverse environments - Prevotella dentalis.
KEGG pathway pdt01120
Class: Pathway map

[Modules complete in this genome]
Galacturonate degradation, bacteria, galacturonate => pyruvate + glyceraldehyde-3P (M00631)
Phosphate acetyltransferase-acetate kinase pathway, acetyl-CoA => acetate (M00579)
CAM (Crassulacean acid metabolism), light (M00169)
